A KEGG organism pathway
Organism: Idiomarina loihiensis L2TR (Prokaryotes > Bacteria > other Gammaproteobacteria > Idiomarina)
Derived from the reference map by orthology, which does not show that the pathway is active here.

[Reaction sequence 1]
Step 1: L-Leucine <=> 4-Methyl-2-oxopentanoate. L-Leucine + 2-Oxoglutarate <=> 4-Methyl-2-oxopentanoate + L-Glutamate (R01090, EC 2.6.1.42). Catalysed by branched-chain amino acid aminotransferase: ilvE (IL1556).
Step 2: 4-Methyl-2-oxopentanoate + Enzyme N6-(lipoyl)lysine => [Dihydrolipoyllysine-residue (2-methylpropanoyl)transferase] S-(3-methylbutanoyl)dihydrolipoyllysine. 4-Methyl-2-oxopentanoate + Thiamin diphosphate <=> 3-Methyl-1-hydroxybutyl-ThPP + CO2 (R07601, EC 1.2.4.4). Catalysed by 2-oxoisovalerate dehydrogenase E1 component subunit alpha: IL1680; 2-oxoisovalerate dehydrogenase E1 component subunit beta: IL1679; 2-oxoisovalerate dehydrogenase E1 component: acoA (IL0177). Then: 3-Methyl-1-hydroxybutyl-ThPP + Enzyme N6-(lipoyl)lysine <=> [Dihydrolipoyllysine-residue (2-methylpropanoyl)transferase] S-(3-methylbutanoyl)dihydrolipoyllysine + Thiamin diphosphate (R07602, EC 1.2.4.4). Catalysed by 2-oxoisovalerate dehydrogenase E1 component subunit alpha: IL1680; 2-oxoisovalerate dehydrogenase E1 component subunit beta: IL1679; 2-oxoisovalerate dehydrogenase E1 component: acoA.
Step 3: [Dihydrolipoyllysine-residue (2-methylpropanoyl)transferase] S-(3-methylbutanoyl)dihydrolipoyllysine => 3-Methylbutanoyl-CoA + Enzyme N6-(dihydrolipoyl)lysine. 3-Methylbutanoyl-CoA + Enzyme N6-(dihydrolipoyl)lysine <=> CoA + [Dihydrolipoyllysine-residue (2-methylpropanoyl)transferase] S-(3-methylbutanoyl)dihydrolipoyllysine (R04097, EC 2.3.1.168). Catalysed by 2-oxoisovalerate dehydrogenase E2 component (dihydrolipoyl transacylase): IL1678.
Step 4: Enzyme N6-(dihydrolipoyl)lysine => Enzyme N6-(lipoyl)lysine. Enzyme N6-(dihydrolipoyl)lysine + NAD+ <=> Enzyme N6-(lipoyl)lysine + NADH + H+ (R07618, EC 1.8.1.4). Catalysed by dihydrolipoyl dehydrogenase: lpd (IL0460).
Step 5: From the product of step 3: 3-Methylbutanoyl-CoA => 3-Methylcrotonyl-CoA. 3-Methylbutanoyl-CoA + FAD <=> 3-Methylcrotonyl-CoA + FADH2 (R04095, EC 1.3.8.4, 1.3.8.7). Catalysed by acyl-CoA dehydrogenase: IL1487; isovaleryl-CoA dehydrogenase: IL0874.
Step 6: 3-Methylcrotonyl-CoA => 3-Methylglutaconyl-CoA. ATP + 3-Methylcrotonyl-CoA + HCO3- <=> ADP + Orthophosphate + 3-Methylglutaconyl-CoA (R04138, EC 6.4.1.4). Catalysed by 3-methylcrotonyl-CoA carboxylase alpha subunit: IL0877; 3-methylcrotonyl-CoA carboxylase beta subunit: IL0875.
Step 7: 3-Methylglutaconyl-CoA <=> (S)-3-Hydroxy-3-methylglutaryl-CoA. (S)-3-Hydroxy-3-methylglutaryl-CoA <=> 3-Methylglutaconyl-CoA + H2O (R02085, EC 4.2.1.18). Catalysed by methylglutaconyl-CoA hydratase: IL0876.
Step 8: (S)-3-Hydroxy-3-methylglutaryl-CoA => Acetoacetate. (S)-3-Hydroxy-3-methylglutaryl-CoA <=> Acetyl-CoA + Acetoacetate (R01360, EC 4.1.3.4). Catalysed by hydroxymethylglutaryl-CoA lyase: IL0878.

[Further reactions]
* L-Leucine <=> 4-Methyl-2-oxopentanoate. L-Leucine + H2O + NAD+ <=> 4-Methyl-2-oxopentanoate + Ammonia + NADH + H+ (R01088, EC 1.4.1.9). Catalysed by leucine dehydrogenase: IL1314.
* 3-Methyl-2-oxobutanoic acid + Thiamin diphosphate => 2-Methyl-1-hydroxypropyl-ThPP. 3-Methyl-2-oxobutanoic acid + Thiamin diphosphate <=> 2-Methyl-1-hydroxypropyl-ThPP + CO2 (R07599, EC 1.2.4.4). Catalysed by 2-oxoisovalerate dehydrogenase E1 component subunit alpha: IL1680; 2-oxoisovalerate dehydrogenase E1 component subunit beta: IL1679; 2-oxoisovalerate dehydrogenase E1 component: acoA.
* 2-Methyl-1-hydroxypropyl-ThPP + Enzyme N6-(lipoyl)lysine <=> [Dihydrolipoyllysine-residue (2-methylpropanoyl)transferase] S-(2-methylpropanoyl)dihydrolipoyllysine + Thiamin diphosphate (R07600, EC 1.2.4.4). Catalysed by 2-oxoisovalerate dehydrogenase E1 component subunit alpha: IL1680; 2-oxoisovalerate dehydrogenase E1 component subunit beta: IL1679; 2-oxoisovalerate dehydrogenase E1 component: acoA.
* (S)-3-Methyl-2-oxopentanoic acid + Thiamin diphosphate => 2-Methyl-1-hydroxybutyl-ThPP. (S)-3-Methyl-2-oxopentanoic acid + Thiamin diphosphate <=> 2-Methyl-1-hydroxybutyl-ThPP + CO2 (R07603, EC 1.2.4.4). Catalysed by 2-oxoisovalerate dehydrogenase E1 component subunit alpha: IL1680; 2-oxoisovalerate dehydrogenase E1 component subunit beta: IL1679; 2-oxoisovalerate dehydrogenase E1 component: acoA.
* Enzyme N6-(lipoyl)lysine + 2-Methyl-1-hydroxybutyl-ThPP => [Dihydrolipoyllysine-residue (2-methylpropanoyl)transferase] S-(2-methylbutanoyl)dihydrolipoyllysine + Thiamin diphosphate. 2-Methyl-1-hydroxybutyl-ThPP + Enzyme N6-(lipoyl)lysine <=> [Dihydrolipoyllysine-residue (2-methylpropanoyl)transferase] S-(2-methylbutanoyl)dihydrolipoyllysine + Thiamin diphosphate (R07604, EC 1.2.4.4). Catalysed by 2-oxoisovalerate dehydrogenase E1 component subunit alpha: IL1680; 2-oxoisovalerate dehydrogenase E1 component subunit beta: IL1679; 2-oxoisovalerate dehydrogenase E1 component: acoA.
* [Dihydrolipoyllysine-residue (2-methylpropanoyl)transferase] S-(2-methylbutanoyl)dihydrolipoyllysine => (S)-2-Methylbutanoyl-CoA + Enzyme N6-(dihydrolipoyl)lysine. (S)-2-Methylbutanoyl-CoA + Enzyme N6-(dihydrolipoyl)lysine <=> CoA + [Dihydrolipoyllysine-residue (2-methylpropanoyl)transferase] S-(2-methylbutanoyl)dihydrolipoyllysine (R03174, EC 2.3.1.168). Catalysed by 2-oxoisovalerate dehydrogenase E2 component (dihydrolipoyl transacylase): IL1678.
* (S)-2-Methylbutanoyl-CoA => 2-Methylbut-2-enoyl-CoA. (S)-2-Methylbutanoyl-CoA + Acceptor <=> 2-Methylbut-2-enoyl-CoA + Reduced acceptor (R03172, EC 1.3.8.7). Catalysed by acyl-CoA dehydrogenase: IL1487.
* 2-Methylbut-2-enoyl-CoA => (2S,3S)-3-Hydroxy-2-methylbutanoyl-CoA. (2S,3S)-3-Hydroxy-2-methylbutanoyl-CoA <=> 2-Methylbut-2-enoyl-CoA + H2O (R04204, EC 4.2.1.17). Catalysed by 3-hydroxyacyl-CoA dehydrogenase / enoyl-CoA hydratase / 3-hydroxybutyryl-CoA epimerase: IL0993; 3-hydroxyacyl-CoA dehydrogenase / enoyl-CoA hydratase / 3-hydroxybutyryl-CoA epimerase / enoyl-CoA isomerase: fadB (IL0011).
* (2S,3S)-3-Hydroxy-2-methylbutanoyl-CoA <=> 2-Methylacetoacetyl-CoA. (2S,3S)-3-Hydroxy-2-methylbutanoyl-CoA + NAD+ <=> 2-Methylacetoacetyl-CoA + NADH + H+ (R04203, EC 1.1.1.35). Catalysed by 3-hydroxyacyl-CoA dehydrogenase / enoyl-CoA hydratase / 3-hydroxybutyryl-CoA epimerase: IL0993; 3-hydroxyacyl-CoA dehydrogenase / enoyl-CoA hydratase / 3-hydroxybutyryl-CoA epimerase / enoyl-CoA isomerase: fadB.
* 2-Methylacetoacetyl-CoA => Propanoyl-CoA + Acetyl-CoA. Propanoyl-CoA + Acetyl-CoA <=> CoA + 2-Methylacetoacetyl-CoA (R00927, EC 2.3.1.16). Catalysed by acetyl-CoA acyltransferase: IL0994, fadA (IL0010).
* Acetyl-CoA <=> Acetoacetyl-CoA. 2 Acetyl-CoA <=> CoA + Acetoacetyl-CoA (R00238, EC 2.3.1.16, 2.3.1.9). Catalysed by acetyl-CoA C-acetyltransferase: IL0872; acetyl-CoA acyltransferase: IL0994, fadA.
* [Dihydrolipoyllysine-residue (2-methylpropanoyl)transferase] S-(2-methylpropanoyl)dihydrolipoyllysine => 2-Methylpropanoyl-CoA + Enzyme N6-(dihydrolipoyl)lysine. 2-Methylpropanoyl-CoA + Enzyme N6-(dihydrolipoyl)lysine <=> CoA + [Dihydrolipoyllysine-residue (2-methylpropanoyl)transferase] S-(2-methylpropanoyl)dihydrolipoyllysine (R02662, EC 2.3.1.168). Catalysed by 2-oxoisovalerate dehydrogenase E2 component (dihydrolipoyl transacylase): IL1678.
* 2-Methylpropanoyl-CoA => 2-Methylprop-2-enoyl-CoA. 2-Methylpropanoyl-CoA + Acceptor <=> 2-Methylprop-2-enoyl-CoA + Reduced acceptor (R02661, EC 1.3.8.7). Catalysed by acyl-CoA dehydrogenase: IL1487.
* 2-Methylprop-2-enoyl-CoA => (S)-3-Hydroxyisobutyryl-CoA. 2-Methylprop-2-enoyl-CoA + H2O <=> (S)-3-Hydroxyisobutyryl-CoA (R04224, EC 4.2.1.17). Catalysed by 3-hydroxyacyl-CoA dehydrogenase / enoyl-CoA hydratase / 3-hydroxybutyryl-CoA epimerase: IL0993; 3-hydroxyacyl-CoA dehydrogenase / enoyl-CoA hydratase / 3-hydroxybutyryl-CoA epimerase / enoyl-CoA isomerase: fadB.
* (S)-3-Hydroxyisobutyrate <=> (S)-Methylmalonate semialdehyde. (S)-3-Hydroxyisobutyrate + NAD+ <=> (S)-Methylmalonate semialdehyde + NADH + H+ (R05066, EC 1.1.1.31). Catalysed by 3-hydroxyisobutyrate dehydrogenase: IL1375, mmsB (IL0867).
* (S)-Methylmalonate semialdehyde => Methylmalonate. (S)-Methylmalonate semialdehyde + NAD+ + H2O <=> Methylmalonate + NADH + H+ (R03869, EC 1.2.1.3). Catalysed by aldehyde dehydrogenase (NAD+): IL1993.
* 3-Methylcrotonyl-CoA <=> 3-Hydroxyisovaleryl-CoA. 3-Hydroxyisovaleryl-CoA <=> 3-Methylcrotonyl-CoA + H2O (R04137, EC 4.2.1.17). Catalysed by 3-hydroxyacyl-CoA dehydrogenase / enoyl-CoA hydratase / 3-hydroxybutyryl-CoA epimerase: IL0993; 3-hydroxyacyl-CoA dehydrogenase / enoyl-CoA hydratase / 3-hydroxybutyryl-CoA epimerase / enoyl-CoA isomerase: fadB.
* Acetoacetate => Acetoacetyl-CoA. ATP + Acetoacetate + CoA <=> AMP + Diphosphate + Acetoacetyl-CoA (R01357, EC 6.2.1.16). Catalysed by acetoacetyl-CoA synthetase: IL0879.
* L-Valine <=> 3-Methyl-2-oxobutanoic acid. L-Valine + 2-Oxoglutarate <=> 3-Methyl-2-oxobutanoic acid + L-Glutamate (R01214, EC 2.6.1.42). Catalysed by branched-chain amino acid aminotransferase: ilvE.
* L-Valine <=> 3-Methyl-2-oxobutanoic acid. L-Valine + H2O + NAD+ <=> 3-Methyl-2-oxobutanoic acid + Ammonia + NADH + H+ (R01434, EC 1.4.1.9). Catalysed by leucine dehydrogenase: IL1314.
* 2-Methyl-3-oxopropanoate => Propanoyl-CoA. 2-Methyl-3-oxopropanoate + CoA + NAD+ <=> Propanoyl-CoA + CO2 + NADH + H+ (R00922, EC 1.2.1.27). Catalysed by malonate-semialdehyde dehydrogenase (acetylating) / methylmalonate-semialdehyde dehydrogenase: mmsA (IL0870).
* L-Isoleucine <=> (S)-3-Methyl-2-oxopentanoic acid. L-Isoleucine + 2-Oxoglutarate <=> (S)-3-Methyl-2-oxopentanoic acid + L-Glutamate (R02199, EC 2.6.1.42). Catalysed by branched-chain amino acid aminotransferase: ilvE.

The pathway described above: Valine, leucine and isoleucine degradation - Idiomarina loihiensis L2TR
KEGG pathway ilo00280
Class: Metabolism > Amino acid metabolism

[Modules complete in this genome]
* Leucine degradation, leucine => acetoacetate + acetyl-CoA (M00036)
